Phenylalanine, tyrosine and tryptophan biosynthesis in Gardnerella vaginalis
Subsystem of 2702.478 (emmamglass/bacterialvaginosis_interactions), a genome-scale metabolic model of Gardnerella vaginalis. It holds 14 reactions and 13 genes.
The model file names no subsystems; reactions are grouped by the subsystem or pathway that their identifiers have in BiGG, VMH, KEGG or MetaCyc, so a group may be only a fragment of its pathway.
Gene identifiers with a prefix, such as ptp:RCA23_c30470, appear to be sequence matches in KEGG and can belong to other species.

reaction | equation | compartment | EC | gene rule | PMID
Shikimate 5-Dehydrogenase | Shikimate + NADP <-> 3-Dehydroshikimate + NADPH + H+ | cytosol | 1.1.1.25, 1.1.1.282 | ptp:RCA23_c30470 or gvg:HMPREF0421_20764 | -
3-DEHYDROQUINATE-DEHYDRATASE-RXN | 5-Dehydroquinate <-> H2O + 3-Dehydroshikimate | cytosol | 4.2.1.10 | gvg:HMPREF0421_21085 | -
L-Arogenate hydro-lyase (decarboxylating) | Pretyrosine + H+ -> H2O + CO2 + L-Phenylalanine | cytosol | 4.2.1.51, 4.2.1.91 | gvh:HMPREF9231_0415 or vbr:A6E01_16510 or bbay:A4V04_08065 | -
ATP:shikimate 3-phosphotransferase | ATP + Shikimate <-> 3-phosphoshikimate + ADP + H+ | cytosol | 2.7.1.71 | gvg:HMPREF0421_21086 | -
3-Phosphoshikimate 1-Carboxyvinyltransferase | Phosphoenolpyruvate + 3-phosphoshikimate -> 5-O--1-Carboxyvinyl-3-phosphoshikimate + Phosphate | cytosol | 2.5.1.19 | gvh:HMPREF9231_0977 | -
Chorismate Synthase | 5-O--1-Carboxyvinyl-3-phosphoshikimate -> Phosphate + Chorismate | cytosol | 4.2.3.5 | gvh:HMPREF9231_0449 | -
Chorismate Mutase | Chorismate -> Prephenate | cytosol | 5.4.99.5 | gvg:HMPREF0421_20057 or gvh:HMPREF9231_0415 | -
Prephenate Dehydrogenase | NAD + Prephenate -> p-hydroxyphenylpyruvate + NADH + CO2 | cytosol | 1.3.1.12 | gvh:HMPREF9231_0416 | -
Prephenate Dehydratase | H+ + Prephenate -> H2O + CO2 + Phenylpyruvate | cytosol | 4.2.1.51, 4.2.1.91 | gvh:HMPREF9231_0415 or vbr:A6E01_16510 or bbay:A4V04_08065 | -
ANPRT | Anthranilate + PRPP -> N-5-phosphoribosyl-anthranilate + PPi + H+ | cytosol | 2.4.2.18 | daa:AKL17_1428 | -
N-(5-Phospho-beta-D-ribosyl)anthranilate ketol-isomerase | N-5-phosphoribosyl-anthranilate <-> 1-(2-carboxyphenylamino)-1-deoxyribulose 5-phosphate | cytosol | 5.3.1.24 | - | -
1-(2-Carboxyphenylamino)-1-Deoxy-D-Ribulose-5-Phosphate Carboxy-Lyase(Cyclizing) | 1-(2-carboxyphenylamino)-1-deoxyribulose 5-phosphate + H+ -> Indoleglycerol phosphate + H2O + CO2 | cytosol | 4.1.1.48 | - | -
Dahpsyn-Rxn.N | H2O + Phosphoenolpyruvate + D-Erythrose4-phosphate -> Phosphate + DAHP | cytosol | 2.5.1.54, 4.1.2.15 | gvg:HMPREF0421_20347 | -
3-Dehydroquinate-Synthase-Rxn.D | DAHP -> Phosphate + 5-Dehydroquinate | cytosol | 4.2.3.4 | gvg:HMPREF0421_21086 | -